Pathway: Biosynthesis of secondary metabolites - Nostoc sp. CENA543 (part 2 of 3)
KEGG pathway noe01110
Organism: Nostoc sp. CENA543 (Prokaryotes > Bacteria > Cyanobacteriota > Nostoc)
Projected from a reference pathway through KEGG orthologs, so not all of it need apply to this organism.

[Riboflavin biosynthesis, plants and bacteria, GTP => riboflavin/FMN/FAD (module M00125, partly present)]
(2) 2,5-Diamino-6-(5-phospho-D-ribosylamino)pyrimidin-4(3H)-one <=> 5-Amino-6-(5'-phosphoribosylamino)uracil. 2,5-Diamino-6-(5-phospho-D-ribosylamino)pyrimidin-4(3H)-one + H2O <=> 5-Amino-6-(5'-phosphoribosylamino)uracil + Ammonia (R03459, EC 3.5.4.26). Catalysed by diaminohydroxyphosphoribosylaminopyrimidine deaminase / 5-amino-6-(5-phosphoribosylamino)uracil reductase: ribD (CLI64_12865).
(3) 5-Amino-6-(5'-phosphoribosylamino)uracil <=> 5-Amino-6-(5'-phospho-D-ribitylamino)uracil. 5-Amino-6-(5'-phospho-D-ribitylamino)uracil + NADP+ <=> 5-Amino-6-(5'-phosphoribosylamino)uracil + NADPH + H+ (R03458, EC 1.1.1.193). Catalysed by diaminohydroxyphosphoribosylaminopyrimidine deaminase / 5-amino-6-(5-phosphoribosylamino)uracil reductase: ribD.
(4) 5-Amino-6-(5'-phospho-D-ribitylamino)uracil <=> 5-Amino-6-(1-D-ribitylamino)uracil. Reaction R07280. No gene is listed for this step.
(5) New starting compound: D-Ribulose 5-phosphate <=> L-3,4-Dihydroxybutan-2-one 4-phosphate. D-Ribulose 5-phosphate <=> L-3,4-Dihydroxybutan-2-one 4-phosphate + Formate (R07281, EC 4.1.99.12). Catalysed by 3,4-dihydroxy 2-butanone 4-phosphate synthase / GTP cyclohydrolase II: CLI64_19790.
(6) 5-Amino-6-(1-D-ribitylamino)uracil + L-3,4-Dihydroxybutan-2-one 4-phosphate <=> 6,7-Dimethyl-8-(D-ribityl)lumazine. 5-Amino-6-(1-D-ribitylamino)uracil + L-3,4-Dihydroxybutan-2-one 4-phosphate <=> 6,7-Dimethyl-8-(D-ribityl)lumazine + 2 H2O + Orthophosphate (R04457, EC 2.5.1.78). Catalysed by 6,7-dimethyl-8-ribityllumazine synthase: CLI64_08290.
(7) 6,7-Dimethyl-8-(D-ribityl)lumazine <=> Riboflavin. 2 6,7-Dimethyl-8-(D-ribityl)lumazine <=> Riboflavin + 5-Amino-6-(1-D-ribitylamino)uracil (R00066, EC 2.5.1.9). Catalysed by riboflavin synthase: CLI64_21120.
(8) Riboflavin <=> FMN. ATP + Riboflavin <=> ADP + FMN (R00549, EC 2.7.1.26). Catalysed by riboflavin kinase / FMN adenylyltransferase: CLI64_09755.
(9) FMN <=> FAD. ATP + FMN <=> Diphosphate + FAD (R00161, EC 2.7.7.2). Catalysed by riboflavin kinase / FMN adenylyltransferase: CLI64_09755.

[Photorespiration (module M00532, partly present)]
(1) D-Ribulose 1,5-bisphosphate <=> 2-Phosphoglycolate + 3-Phospho-D-glycerate. D-Ribulose 1,5-bisphosphate + Oxygen <=> 3-Phospho-D-glycerate + 2-Phosphoglycolate (R03140, EC 4.1.1.39). Catalysed by ribulose-bisphosphate carboxylase large chain: rbcL (CLI64_22560); ribulose-bisphosphate carboxylase small chain: CLI64_22550.
(2) 2-Phosphoglycolate <=> Glycolate. 2-Phosphoglycolate + H2O <=> Glycolate + Orthophosphate (R01334, EC 3.1.3.18). Catalysed by phosphoglycolate phosphatase: CLI64_02450, CLI64_23735.
(3) Glycolate + Oxygen <=> Glyoxylate + Hydrogen peroxide (R00475, EC 1.1.3.15). Catalysed by glycolate dehydrogenase FAD-linked subunit: glcD (CLI64_19690); glycolate dehydrogenase FAD-binding subunit: CLI64_10875; glycolate dehydrogenase iron-sulfur subunit: CLI64_10870.
(4) Hydrogen peroxide <=> Oxygen. Reaction R00009. No gene is listed for this step.
(5) From the product of step 3: Glyoxylate + L-Glutamate <=> 2-Oxoglutarate + Glycine. Glycine + 2-Oxoglutarate <=> Glyoxylate + L-Glutamate (R00372, EC 2.6.1.44). Catalysed by alanine-glyoxylate transaminase / serine-glyoxylate transaminase / serine-pyruvate transaminase: CLI64_18180.
  Alternative to step 5: Glyoxylate => Glycine. L-Alanine + Glyoxylate <=> Pyruvate + Glycine (R00369, EC 2.6.1.44). Catalysed by alanine-glyoxylate transaminase / serine-glyoxylate transaminase / serine-pyruvate transaminase: CLI64_18180.
(6) Glycine <=> L-Serine. 5,10-Methylenetetrahydrofolate + Glycine + H2O <=> Tetrahydrofolate + L-Serine (R00945, EC 2.1.2.1). Catalysed by glycine hydroxymethyltransferase: glyA (CLI64_23515).
(7) L-Serine + Glyoxylate <=> Hydroxypyruvate + Glycine (R00588, EC 2.6.1.45). Catalysed by alanine-glyoxylate transaminase / serine-glyoxylate transaminase / serine-pyruvate transaminase: CLI64_18180.
(8) Hydroxypyruvate <=> D-Glycerate. Reaction R01388 or R01392. No gene is listed for this step.
(9) D-Glycerate <=> 3-Phospho-D-glycerate. ATP + D-Glycerate <=> ADP + 3-Phospho-D-glycerate (R01514, EC 2.7.1.31). Catalysed by D-glycerate 3-kinase: CLI64_22175.
(10) From the product of step 7: Glycine <=> Ammonia. Glycine + Tetrahydrofolate + NAD+ <=> 5,10-Methylenetetrahydrofolate + Ammonia + CO2 + NADH + H+ (R01221, EC 1.4.1.27). Catalysed by glycine cleavage system P protein (glycine dehydrogenase): gcvP (CLI64_27160); dihydrolipoyl dehydrogenase: lpdA (CLI64_27970); glycine cleavage system T protein (aminomethyltransferase): gcvT (CLI64_27170); glycine cleavage system H protein: gcvH (CLI64_27165).

[Shikimate pathway, phosphoenolpyruvate + erythrose-4P => chorismate (module M00022, partly present)]
(1) Phosphoenolpyruvate + D-Erythrose 4-phosphate <=> 2-Dehydro-3-deoxy-D-arabino-heptonate 7-phosphate. Phosphoenolpyruvate + D-Erythrose 4-phosphate + H2O <=> 2-Dehydro-3-deoxy-D-arabino-heptonate 7-phosphate + Orthophosphate (R01826, EC 2.5.1.54). Catalysed by 3-deoxy-7-phosphoheptulonate synthase: CLI64_04545; 3-deoxy-7-phosphoheptulonate synthase: aroF (CLI64_09810), aroF (CLI64_16010).
(2) 2-Dehydro-3-deoxy-D-arabino-heptonate 7-phosphate <=> 3-Dehydroquinate. 2-Dehydro-3-deoxy-D-arabino-heptonate 7-phosphate <=> 3-Dehydroquinate + Orthophosphate (R03083, EC 4.2.3.4). Catalysed by 3-dehydroquinate synthase: CLI64_22310.
(3) 3-Dehydroquinate <=> 3-Dehydroshikimate. 3-Dehydroquinate <=> 3-Dehydroshikimate + H2O (R03084, EC 4.2.1.10). Catalysed by 3-dehydroquinate dehydratase II: aroQ (CLI64_14820).
(4) 3-Dehydroshikimate <=> Shikimate. Reaction R02413. No gene is listed for this step.
(5) Shikimate <=> Shikimate 3-phosphate. ATP + Shikimate <=> ADP + Shikimate 3-phosphate (R02412, EC 2.7.1.71). Catalysed by shikimate kinase: CLI64_27120.
(6) Shikimate 3-phosphate <=> 5-O-(1-Carboxyvinyl)-3-phosphoshikimate. Phosphoenolpyruvate + Shikimate 3-phosphate <=> Orthophosphate + 5-O-(1-Carboxyvinyl)-3-phosphoshikimate (R03460, EC 2.5.1.19). Catalysed by 3-phosphoshikimate 1-carboxyvinyltransferase: aroA (CLI64_07580).
(7) 5-O-(1-Carboxyvinyl)-3-phosphoshikimate <=> Chorismate. 5-O-(1-Carboxyvinyl)-3-phosphoshikimate <=> Chorismate + Orthophosphate (R01714, EC 4.2.3.5). Catalysed by chorismate synthase: CLI64_17575.

[Glyoxylate cycle (module M00012, partly present)]
(1) Acetyl-CoA + Oxaloacetate <=> Citrate. Citrate + CoA <=> Acetyl-CoA + H2O + Oxaloacetate (R00351, EC 2.3.3.1, 2.3.3.5). Catalysed by citrate synthase: CLI64_28315.
(2) Citrate <=> cis-Aconitate. Citrate <=> cis-Aconitate + H2O (R01325, EC 4.2.1.3). Catalysed by aconitate hydratase 2 / 2-methylisocitrate dehydratase: acnB (CLI64_24315).
(3) cis-Aconitate <=> Isocitrate. Isocitrate <=> cis-Aconitate + H2O (R01900, EC 4.2.1.3). Catalysed by aconitate hydratase 2 / 2-methylisocitrate dehydratase: acnB.
(4) Isocitrate <=> Glyoxylate. Reaction R00479. No gene is listed for this step.
(5) Acetyl-CoA + Glyoxylate => (S)-Malate. Reaction R00472 or R00473 then R10612. No gene is listed for this step.
(6) (S)-Malate <=> Oxaloacetate. (S)-Malate + NAD+ <=> Oxaloacetate + NADH + H+ (R00342, EC 1.1.1.37). Catalysed by malate dehydrogenase: mdh (CLI64_18375).

[Pantothenate biosynthesis, valine/L-aspartate => pantothenate (module M00119, partly present)]
(1) L-Valine <=> 3-Methyl-2-oxobutanoic acid. Reaction R01214. No gene is listed for this step.
(2) 3-Methyl-2-oxobutanoic acid <=> 2-Dehydropantoate. 5,10-Methylenetetrahydrofolate + 3-Methyl-2-oxobutanoic acid + H2O <=> Tetrahydrofolate + 2-Dehydropantoate (R01226, EC 2.1.2.11). Catalysed by 3-methyl-2-oxobutanoate hydroxymethyltransferase: panB (CLI64_22570).
(3) 2-Dehydropantoate <=> (R)-Pantoate. (R)-Pantoate + NADP+ <=> 2-Dehydropantoate + NADPH + H+ (R02472, EC 1.1.1.169). Catalysed by 2-dehydropantoate 2-reductase: CLI64_10180.
(4) New starting compound: L-Aspartate <=> beta-Alanine. L-Aspartate <=> beta-Alanine + CO2 (R00489, EC 4.1.1.11, 4.1.1.15). Catalysed by aspartate 1-decarboxylase: CLI64_19980; glutamate decarboxylase: panP (CLI64_03705).
(5) (R)-Pantoate + beta-Alanine <=> Pantothenate. ATP + (R)-Pantoate + beta-Alanine <=> AMP + Diphosphate + Pantothenate (R02473, EC 6.3.2.1). Catalysed by pantoate ligase / CMP/dCMP kinase: CLI64_09635.

[Phenylalanine biosynthesis, chorismate => phenylpyruvate => phenylalanine (module M00024, partly present)]
(1) Chorismate <=> Prephenate (R01715, EC 5.4.99.5). Catalysed by chorismate mutase: aroH (CLI64_24905).
(2) Prephenate <=> Phenylpyruvate. Prephenate <=> Phenylpyruvate + H2O + CO2 (R01373, EC 4.2.1.51). Catalysed by prephenate dehydratase: CLI64_21955.
(3) Phenylpyruvate <=> L-Phenylalanine. L-Phenylalanine + 2-Oxoglutarate <=> Phenylpyruvate + L-Glutamate (R00694, EC 2.6.1.1, 2.6.1.9). Catalysed by aspartate aminotransferase: CLI64_03655; histidinol-phosphate aminotransferase: hisC.

[Trehalose biosynthesis, D-glucose-1P => trehalose (module M00565, partly present)]
(1) D-Glucose 1-phosphate <=> ADP-glucose. ATP + D-Glucose 1-phosphate <=> Diphosphate + ADP-glucose (R00948, EC 2.7.7.27). Catalysed by glucose-1-phosphate adenylyltransferase: CLI64_10005.
(2) ADP-glucose <=> Amylose. ADP-glucose + Amylose <=> ADP + Amylose (R02421, EC 2.4.1.21). Catalysed by starch synthase: CLI64_27380, CLI64_27415.
(3) Amylose <=> Starch (R02110, EC 2.4.1.18). Catalysed by 1,4-alpha-glucan branching enzyme: CLI64_01550, CLI64_04550; 1,4-alpha-glucan branching enzyme: CLI64_20810.
(4) Starch <=> Maltodextrin. Reaction R11261. No gene is listed for this step.
(5) Maltodextrin <=> 1-alpha-D-[(1->4)-alpha-D-Glucosyl](n-1)-alpha-D-glucopyranoside. Reaction R01824. No gene is listed for this step.
(6) 1-alpha-D-[(1->4)-alpha-D-Glucosyl](n-1)-alpha-D-glucopyranoside <=> alpha,alpha-Trehalose. Reaction R11256. No gene is listed for this step.

[Further reactions]
  trans,trans-Farnesyl diphosphate <=> Presqualene diphosphate. 2 trans,trans-Farnesyl diphosphate <=> Diphosphate + Presqualene diphosphate (R00702, EC 2.5.1.21). Catalysed by farnesyl-diphosphate farnesyltransferase: CLI64_12435.
  Presqualene diphosphate <=> Squalene. Presqualene diphosphate + NADPH + H+ <=> Diphosphate + Squalene + NADP+ (R02872, EC 2.5.1.21). Catalysed by farnesyl-diphosphate farnesyltransferase: CLI64_12435.
  trans-Anhydromevalonate 5-phosphate <=> Isopentenyl phosphate. trans-Anhydromevalonate 5-phosphate <=> Isopentenyl phosphate + CO2 (R12895, EC 4.1.1.126). Catalysed by flavin prenyltransferase: CLI64_27140.
  Chorismate <=> 4-Hydroxybenzoate. 4-Hydroxybenzoate + Pyruvate <=> Chorismate (R01302, EC 4.1.3.40). Catalysed by chorismate lyase: CLI64_12795.
  4-Hydroxybenzoate + all-trans-Polyprenyl diphosphate <=> 4-Hydroxy-3-polyprenylbenzoate. all-trans-Polyprenyl diphosphate + 4-Hydroxybenzoate <=> 4-Hydroxy-3-polyprenylbenzoate + Diphosphate (R05000, EC 2.5.1.39). Catalysed by 4-hydroxybenzoate polyprenyltransferase: ubiA (CLI64_02090).
  4-Hydroxy-3-polyprenylbenzoate <=> 2-Polyprenylphenol. 2-Polyprenylphenol + CO2 <=> 4-Hydroxy-3-polyprenylbenzoate (R04985, EC 4.1.1.98). Catalysed by 4-hydroxy-3-polyprenylbenzoate decarboxylase: CLI64_20140; flavin prenyltransferase: CLI64_27140.
  2-Polyprenyl-6-methoxyphenol <=> 2-Methoxy-6-all-trans-polyprenyl-1,4-benzoquinol. 2-Polyprenyl-6-methoxyphenol + Oxygen <=> 2-Methoxy-6-all-trans-polyprenyl-1,4-benzoquinol + H2O (R12658, EC 1.14.13.-). Catalysed by 2-octaprenyl-6-methoxyphenol hydroxylase: CLI64_19005.
  D-Fructose 6-phosphate <=> D-Mannose 6-phosphate. D-Mannose 6-phosphate <=> D-Fructose 6-phosphate (R00772, EC 5.3.1.8). Catalysed by mannose-6-phosphate isomerase: CLI64_12630, CLI64_21995.
  D-Mannose 6-phosphate <=> D-Mannose 1-phosphate (R01818, EC 5.4.2.8). Catalysed by mannose-1-phosphate guanylyltransferase / phosphomannomutase: CLI64_27625.
  D-Mannose 1-phosphate <=> GDP-mannose. GTP + D-Mannose 1-phosphate <=> Diphosphate + GDP-mannose (R00885, EC 2.7.7.13). Catalysed by mannose-1-phosphate guanylyltransferase: CLI64_00830; mannose-1-phosphate guanylyltransferase: CLI64_17520; mannose-1-phosphate guanylyltransferase / phosphomannomutase: CLI64_27625.
  Uroporphyrinogen III <=> Precorrin 2. 2 S-Adenosyl-L-methionine + Uroporphyrinogen III <=> 2 S-Adenosyl-L-homocysteine + Precorrin 2 (R03194, EC 2.1.1.107). Catalysed by uroporphyrin-III C-methyltransferase: cobA (CLI64_15495); uroporphyrinogen III methyltransferase / synthase: cobA.
  Anthraniloyl-CoA <=> 2-Methylquinolin-4-ol. Anthraniloyl-CoA + 2 Malonyl-CoA <=> 2-Methylquinolin-4-ol + 3 CO2 + 3 CoA (R12049, EC 2.3.1.-). Catalysed by acyl carrier protein: CLI64_03765, CLI64_25905.
  Indoleglycerol phosphate <=> Indole. Indoleglycerol phosphate <=> Indole + D-Glyceraldehyde 3-phosphate (R02340, EC 4.2.1.20). Catalysed by tryptophan synthase alpha chain: trpA; tryptophan synthase beta chain: trpB.
  L-Methionine <=> S-Adenosyl-L-methionine. Orthophosphate + Diphosphate + S-Adenosyl-L-methionine <=> ATP + L-Methionine + H2O (R00177, EC 2.5.1.6). Catalysed by S-adenosylmethionine synthetase: CLI64_10940, CLI64_25510.
  L-Tryptophan <=> 7-Chloro-L-tryptophan. L-Tryptophan + FADH2 + Cl- + Oxygen + H+ <=> 7-Chloro-L-tryptophan + FAD + 2 H2O (R09570, EC 1.14.19.9). Catalysed by tryptophan 7-halogenase: CLI64_06600, CLI64_06605.
  beta-Carotene <=> Echinenone. beta-Carotene + 2 Reduced acceptor + 2 Oxygen <=> Echinenone + 2 Acceptor + 3 H2O (R05345, EC 1.14.99.63). Catalysed by beta-carotene/zeaxanthin 4-ketolase: CLI64_28530.
  Echinenone <=> Canthaxanthin. Echinenone + 2 Reduced acceptor + 2 Oxygen <=> Canthaxanthin + 2 Acceptor + 3 H2O (R07563, EC 1.14.99.63). Catalysed by beta-carotene/zeaxanthin 4-ketolase: CLI64_28530.
  L-Arogenate <=> L-Tyrosine. L-Arogenate + NADP+ <=> L-Tyrosine + CO2 + NADPH + H+ (R00733, EC 1.3.1.78). Catalysed by arogenate dehydrogenase (NADP+): CLI64_15270.
  L-Arogenate <=> L-Phenylalanine. L-Arogenate <=> L-Phenylalanine + H2O + CO2 (R00691, EC 4.2.1.51). Catalysed by prephenate dehydratase: CLI64_21955.
  2-Methyl-6-solanyl-1,4-benzoquinol <=> Plastoquinol-9. S-Adenosyl-L-methionine + 2-Methyl-6-solanyl-1,4-benzoquinol <=> S-Adenosyl-L-homocysteine + Plastoquinol-9 (R10709, EC 2.1.1.295). Catalysed by MPBQ/MSBQ methyltransferase: CLI64_15980.
  L-Histidine => Hercynine. L-Histidine + 3 S-Adenosyl-L-methionine + H+ <=> Hercynine + 3 S-Adenosyl-L-homocysteine (R01169, EC 2.1.1.44). Catalysed by L-histidine Nalpha-methyltransferase: egtD (CLI64_23850).
  trans,trans-Farnesyl diphosphate <=> di-trans,poly-cis-Undecaprenyl diphosphate. trans,trans-Farnesyl diphosphate + 8 Isopentenyl diphosphate <=> di-trans,poly-cis-Undecaprenyl diphosphate + 8 Diphosphate (R06447, EC 2.5.1.31). Catalysed by undecaprenyl diphosphate synthase: CLI64_06665, CLI64_22585.
  Acyl-carrier protein + Malonyl-CoA <=> Malonyl-[acyl-carrier protein]. Malonyl-CoA + Acyl-carrier protein <=> CoA + Malonyl-[acyl-carrier protein] (R01626, EC 2.3.1.39). Catalysed by [acyl-carrier-protein] S-malonyltransferase: fabD (CLI64_21375).
  Acetyl-CoA <=> Malonyl-CoA. ATP + Acetyl-CoA + HCO3- <=> ADP + Orthophosphate + Malonyl-CoA (R00742, EC 6.4.1.2). Catalysed by acetyl-CoA carboxylase, biotin carboxylase subunit: accC (CLI64_12805); acetyl-CoA carboxylase carboxyl transferase subunit alpha: CLI64_08845; acetyl-CoA carboxylase carboxyl transferase subunit beta: CLI64_22705; acetyl-CoA carboxylase biotin carboxyl carrier protein: accB (CLI64_04745).
  Acetaldehyde <=> Acetate. Acetaldehyde + NAD+ + H2O <=> Acetate + NADH + H+ (R00710, EC 1.2.1.3). Catalysed by aldehyde dehydrogenase (NAD+): CLI64_13470, CLI64_27670.
  Acetate <=> Acetyl-CoA. ATP + Acetate + CoA <=> AMP + Diphosphate + Acetyl-CoA (R00235, EC 6.2.1.1). Catalysed by acetyl-CoA synthetase: acs (CLI64_20905).
  Malonyl-CoA <=> Dodecanoyl-[acyl-carrier protein]. Malonyl-CoA + Acetyl-CoA <=> Dodecanoyl-[acyl-carrier protein] (R11671). Catalysed by 3-oxoacyl-[acyl-carrier protein] reductase: CLI64_05090, fabG (CLI64_05640), CLI64_09695, CLI64_17270; enoyl-[acyl-carrier protein] reductase I: CLI64_18575; [acyl-carrier-protein] S-malonyltransferase: fabD.
  L-Aspartate <=> Oxaloacetate. L-Aspartate + 2-Oxoglutarate <=> Oxaloacetate + L-Glutamate (R00355, EC 2.6.1.1). Catalysed by aspartate aminotransferase: CLI64_03655.
  Pyruvate <=> Phosphoenolpyruvate. ATP + Pyruvate + H2O <=> AMP + Phosphoenolpyruvate + Orthophosphate (R00199, EC 2.7.9.2). Catalysed by pyruvate, water dikinase: CLI64_07425, CLI64_09900, CLI64_21240, CLI64_22260.
  Pyruvate <=> Phosphoenolpyruvate. ATP + Pyruvate <=> ADP + Phosphoenolpyruvate (R00200, EC 2.7.1.40). Catalysed by pyruvate kinase: CLI64_07415, pyk (CLI64_24875), pyk (CLI64_28420).
  Pyruvate <=> Acetyl-CoA. Pyruvate + CoA + NAD+ <=> Acetyl-CoA + CO2 + NADH + H+ (R00209, EC 1.2.1.104). Catalysed by pyruvate dehydrogenase E1 component subunit alpha: pdhA (CLI64_03880); pyruvate dehydrogenase E1 component subunit beta: CLI64_13045; dihydrolipoyl dehydrogenase: lpdA; pyruvate dehydrogenase E2 component (dihydrolipoyllysine-residue acetyltransferase): CLI64_11695.
  Pyruvate <=> Acetyl-CoA. 2 Reduced ferredoxin + Acetyl-CoA + CO2 + 2 H+ <=> 2 Oxidized ferredoxin + Pyruvate + CoA (R01196, EC 1.2.7.1). Catalysed by pyruvate-ferredoxin/flavodoxin oxidoreductase: nifJ (CLI64_07470), nifJ (CLI64_16790).
  4-Coumarate <=> 4-Hydroxystyrene. 4-Coumarate <=> 4-Hydroxystyrene + CO2 (R02952, EC 4.1.1.102). Catalysed by flavin prenyltransferase: CLI64_27140.
  Dopamine <=> 3,4-Dihydroxyphenylacetaldehyde. Dopamine + H2O + Oxygen <=> 3,4-Dihydroxyphenylacetaldehyde + Ammonia + Hydrogen peroxide (R04300, EC 1.4.3.21). Catalysed by primary-amine oxidase: CLI64_11960.
  (S)-4-Hydroxymandelate <=> 4-Hydroxyphenylglyoxylate. (S)-4-Hydroxymandelate + Oxygen <=> 4-Hydroxyphenylglyoxylate + Hydrogen peroxide (R06633, EC 1.1.3.46). Catalysed by 4-hydroxymandelate oxidase: CLI64_13360.
  L-Tyrosine <=> 3-(4-Hydroxyphenyl)pyruvate. L-Tyrosine + 2-Oxoglutarate <=> 3-(4-Hydroxyphenyl)pyruvate + L-Glutamate (R00734, EC 2.6.1.1, 2.6.1.9). Catalysed by aspartate aminotransferase: CLI64_03655; histidinol-phosphate aminotransferase: hisC.
  Geranylgeranyl diphosphate <=> Phytyl diphosphate. Geranylgeranyl diphosphate + 3 H+ + 3 NADPH <=> Phytyl diphosphate + 3 NADP+ (R02063, EC 1.3.1.83). Catalysed by geranylgeranyl diphosphate/geranylgeranyl-bacteriochlorophyllide a reductase: chlP (CLI64_23700).
  Geranylgeranyl diphosphate <=> all-trans-Nonaprenyl diphosphate. Geranylgeranyl diphosphate + 5 Isopentenyl diphosphate <=> all-trans-Nonaprenyl diphosphate + 5 Diphosphate (R09251, EC 2.5.1.85). Catalysed by all-trans-nonaprenyl-diphosphate synthase: sds (CLI64_12930).
  Dimethylallyl diphosphate <=> tRNA containing 6-isopentenyladenosine. Dimethylallyl diphosphate + tRNA adenine <=> Diphosphate + tRNA containing 6-isopentenyladenosine (R01122, EC 2.5.1.75). Catalysed by tRNA dimethylallyltransferase: CLI64_26060.
  Dimethylallyl diphosphate <=> 1-Hydroxy-2-methyl-2-butenyl 4-diphosphate. Dimethylallyl diphosphate + 2 Oxidized ferredoxin + H2O <=> 1-Hydroxy-2-methyl-2-butenyl 4-diphosphate + 2 Reduced ferredoxin + 2 H+ (R08210, EC 1.17.7.4). Catalysed by 4-hydroxy-3-methylbut-2-en-1-yl diphosphate reductase: CLI64_24455.
  Isochorismate <=> Salicylate. Isochorismate <=> Salicylate + Pyruvate (R06602, EC 4.2.99.21). Catalysed by salicylate synthetase: CLI64_03750.
  (S)-2-Acetolactate <=> (R)-Acetoin. (S)-2-Acetolactate <=> (R)-Acetoin + CO2 (R02948, EC 4.1.1.5). Catalysed by acetolactate decarboxylase: budA (CLI64_05080).
  L-Valine <=> 3-Methyl-2-oxobutanoic acid. L-Valine + Pyruvate <=> 3-Methyl-2-oxobutanoic acid + L-Alanine (R01215, EC 2.6.1.66). Catalysed by valine--pyruvate aminotransferase: CLI64_02825.
  2-Oxoglutarate <=> Succinyl-CoA. 2-Oxoglutarate + CoA + NAD+ <=> Succinyl-CoA + CO2 + NADH + H+ (R08549, EC 1.2.1.105). Catalysed by dihydrolipoyl dehydrogenase: lpdA.
  L-Glutamate <=> L-Glutamyl 5-phosphate. ATP + L-Glutamate <=> ADP + L-Glutamyl 5-phosphate (R00239, EC 2.7.2.11). Catalysed by glutamate 5-kinase: proB (CLI64_25405).
  L-Glutamate <=> N-Acetyl-L-glutamate. Acetyl-CoA + L-Glutamate <=> CoA + N-Acetyl-L-glutamate (R00259, EC 2.3.1.1). Catalysed by amino-acid N-acetyltransferase: CLI64_26145; glutamate N-acetyltransferase / amino-acid N-acetyltransferase: argJ (CLI64_17530).
  N-Acetyl-L-glutamate <=> N-Acetyl-L-glutamate 5-phosphate. ATP + N-Acetyl-L-glutamate <=> ADP + N-Acetyl-L-glutamate 5-phosphate (R02649, EC 2.7.2.8). Catalysed by acetylglutamate kinase: argB (CLI64_27115).
  L-Glutamate + L-Aspartate 4-semialdehyde <=> 2-Oxoglutarate + L-2,4-Diaminobutanoate (R06977, EC 2.6.1.76). Catalysed by diaminobutyrate-2-oxoglutarate transaminase: ectB (CLI64_03715).
  Uroporphyrinogen I <=> Coproporphyrinogen I. Uroporphyrinogen I <=> Coproporphyrinogen I + 4 CO2 (R04972, EC 4.1.1.37). Catalysed by uroporphyrinogen decarboxylase: CLI64_06970.
  Protoporphyrin <=> Magnesium protoporphyrin. ATP + Protoporphyrin + Magnesium cation + H2O <=> ADP + Orthophosphate + Magnesium protoporphyrin + 2 H+ (R03877, EC 6.6.1.1). Catalysed by magnesium chelatase subunit H: CLI64_00160, bchH (CLI64_08950); magnesium chelatase subunit D: bchD (CLI64_21320); magnesium chelatase subunit I: bchI (CLI64_01160).
  Magnesium protoporphyrin <=> Magnesium protoporphyrin monomethyl ester. S-Adenosyl-L-methionine + Magnesium protoporphyrin <=> S-Adenosyl-L-homocysteine + Magnesium protoporphyrin monomethyl ester (R04237, EC 2.1.1.11). Catalysed by magnesium-protoporphyrin O-methyltransferase: CLI64_21765.
  Magnesium protoporphyrin monomethyl ester <=> 13(1)-Hydroxy-magnesium-protoporphyrin IX 13-monomethyl ester. Magnesium protoporphyrin monomethyl ester + NADPH + H+ + Oxygen <=> 13(1)-Hydroxy-magnesium-protoporphyrin IX 13-monomethyl ester + NADP+ + H2O (R06265, EC 1.14.13.81). Catalysed by magnesium-protoporphyrin IX monomethyl ester (oxidative) cyclase: acsF (CLI64_10670), acsF (CLI64_21635), acsF (CLI64_28005).
  13(1)-Hydroxy-magnesium-protoporphyrin IX 13-monomethyl ester <=> 13(1)-Oxo-magnesium-protoporphyrin IX 13-monomethyl ester. 13(1)-Hydroxy-magnesium-protoporphyrin IX 13-monomethyl ester + NADPH + H+ + Oxygen <=> 13(1)-Oxo-magnesium-protoporphyrin IX 13-monomethyl ester + NADP+ + 2 H2O (R06266, EC 1.14.13.81). Catalysed by magnesium-protoporphyrin IX monomethyl ester (oxidative) cyclase: acsF.
  13(1)-Oxo-magnesium-protoporphyrin IX 13-monomethyl ester <=> Divinylprotochlorophyllide. 13(1)-Oxo-magnesium-protoporphyrin IX 13-monomethyl ester + NADPH + H+ + Oxygen <=> Divinylprotochlorophyllide + NADP+ + 2 H2O (R06267, EC 1.14.13.81). Catalysed by magnesium-protoporphyrin IX monomethyl ester (oxidative) cyclase: acsF.
  13(1)-Oxo-magnesium-protoporphyrin IX 13-monomethyl ester <=> Divinylprotochlorophyllide. 13(1)-Oxo-magnesium-protoporphyrin IX 13-monomethyl ester + S-Adenosyl-L-methionine <=> Divinylprotochlorophyllide + 5'-Deoxyadenosine + L-Methionine (R06270, EC 1.21.98.3). Catalysed by anaerobic magnesium-protoporphyrin IX monomethyl ester cyclase: bchE (CLI64_22875).
  13(1)-Hydroxy-magnesium-protoporphyrin IX 13-monomethyl ester <=> 13(1)-Oxo-magnesium-protoporphyrin IX 13-monomethyl ester. 13(1)-Hydroxy-magnesium-protoporphyrin IX 13-monomethyl ester + S-Adenosyl-L-methionine <=> 13(1)-Oxo-magnesium-protoporphyrin IX 13-monomethyl ester + 5'-Deoxyadenosine + L-Methionine (R06269, EC 1.21.98.3). Catalysed by anaerobic magnesium-protoporphyrin IX monomethyl ester cyclase: bchE.
  Magnesium protoporphyrin monomethyl ester <=> 13(1)-Hydroxy-magnesium-protoporphyrin IX 13-monomethyl ester. Magnesium protoporphyrin monomethyl ester + S-Adenosyl-L-methionine + H2O <=> 13(1)-Hydroxy-magnesium-protoporphyrin IX 13-monomethyl ester + 5'-Deoxyadenosine + L-Methionine (R06268, EC 1.21.98.3). Catalysed by anaerobic magnesium-protoporphyrin IX monomethyl ester cyclase: bchE.
  Biliverdin <=> (3Z)-Phycocyanobilin. Biliverdin + 4 Reduced ferredoxin <=> (3Z)-Phycocyanobilin + 4 Oxidized ferredoxin (R05817, EC 1.3.7.5). Catalysed by phycocyanobilin:ferredoxin oxidoreductase: CLI64_15735.
  Biliverdin <=> 15,16-Dihydrobiliverdin. Biliverdin + Reduced ferredoxin <=> 15,16-Dihydrobiliverdin + Oxidized ferredoxin (R05818, EC 1.3.7.2). Catalysed by 15,16-dihydrobiliverdin:ferredoxin oxidoreductase: CLI64_20495.
  15,16-Dihydrobiliverdin <=> (3Z)-Phycoerythrobilin. 15,16-Dihydrobiliverdin + Reduced ferredoxin <=> (3Z)-Phycoerythrobilin + Oxidized ferredoxin (R05819, EC 1.3.7.3). Catalysed by phycoerythrobilin:ferredoxin oxidoreductase: CLI64_20490.
  Heme <=> Heme O. Heme + H2O + trans,trans-Farnesyl diphosphate <=> Heme O + Diphosphate (R07411, EC 2.5.1.141). Catalysed by heme o synthase: CLI64_16145.
  Heme O <=> Heme A. Heme O + H2O + 2 Acceptor <=> Heme A + 2 Reduced acceptor (R07412, EC 1.17.99.9). Catalysed by heme a synthase: CLI64_16135.
  Heme <=> Biliverdin. Heme + 6 Reduced ferredoxin + 3 Oxygen + 6 H+ <=> Biliverdin + Fe2+ + CO + 6 Oxidized ferredoxin + 3 H2O (R11579, EC 1.14.15.20). Catalysed by heme oxygenase (biliverdin-producing, ferredoxin): CLI64_05665, CLI64_10675, CLI64_27995.
  Heme <=> Biliverdin-IX-delta. Heme + 3 Reduced acceptor + 3 Oxygen <=> Biliverdin-IX-delta + CO + Fe2+ + 3 Acceptor + 3 H2O (R11816, EC 1.14.99.58). Catalysed by heme oxygenase (biliverdin-IX-beta and delta-forming): CLI64_01530.
  3-Phospho-D-glycerate <=> 3-Phospho-D-glyceroyl phosphate. ATP + 3-Phospho-D-glycerate <=> ADP + 3-Phospho-D-glyceroyl phosphate (R01512, EC 2.7.2.3). Catalysed by phosphoglycerate kinase: pgk (CLI64_23855).
  3-Phospho-D-glycerate <=> 3-Phosphonooxypyruvate. 3-Phospho-D-glycerate + NAD+ <=> 3-Phosphonooxypyruvate + NADH + H+ (R01513, EC 1.1.1.95). Catalysed by D-3-phosphoglycerate dehydrogenase / 2-oxoglutarate reductase: CLI64_00895, CLI64_05610.
  L-Serine <=> Pyruvate. L-Serine <=> Pyruvate + Ammonia (R00220, EC 4.3.1.19). Catalysed by threonine dehydratase: ilvA (CLI64_13400).
  O-Phospho-L-serine <=> 3-Phosphonooxypyruvate. O-Phospho-L-serine + 2-Oxoglutarate <=> 3-Phosphonooxypyruvate + L-Glutamate (R04173, EC 2.6.1.52). Catalysed by phosphoserine aminotransferase: CLI64_06750.
  L-Serine <=> L-Cysteine. L-Serine + Hydrogen sulfide <=> L-Cysteine + H2O (R00891, EC 4.2.1.22). Catalysed by cystathionine beta-synthase: CLI64_17885.
  L-Serine <=> L-Cystathionine. L-Serine + L-Homocysteine <=> L-Cystathionine + H2O (R01290, EC 4.2.1.22). Catalysed by cystathionine beta-synthase: CLI64_17885.
  L-Homocysteine <=> L-Methionine. 5-Methyltetrahydrofolate + L-Homocysteine <=> Tetrahydrofolate + L-Methionine (R00946, EC 2.1.1.13). Catalysed by 5-methyltetrahydrofolate--homocysteine methyltransferase: metH (CLI64_28145).
  2-(2'-Methylthio)ethylmalic acid <=> 3-(2'-Methylthio)ethylmalic acid (R08620, EC 4.2.1.170). Catalysed by 3-isopropylmalate/(R)-2-methylmalate dehydratase large subunit: leuC, CLI64_21585.
  2-Phospho-D-glycerate <=> Phosphoenolpyruvate. 2-Phospho-D-glycerate <=> Phosphoenolpyruvate + H2O (R00658, EC 4.2.1.11). Catalysed by enolase 1/2/3: CLI64_19800.
  2-Phospho-D-glycerate <=> 3-Phospho-D-glycerate (R01518, EC 5.4.2.12). Catalysed by 2,3-bisphosphoglycerate-independent phosphoglycerate mutase: CLI64_28905.
  Ammonia <=> L-Glutamine. L-Glutamine + H2O <=> L-Glutamate + Ammonia (R00256, EC 3.5.1.2, 6.3.5.5). Catalysed by glutaminase: CLI64_01910, glsA (CLI64_09645); carbamoyl-phosphate synthase large subunit: carB; carbamoyl-phosphate synthase small subunit: CLI64_25070; phosphoribosylformylglycinamidine synthase subunit PurQ / glutaminase: CLI64_13820.
  L-Proline <=> (S)-1-Pyrroline-5-carboxylate. L-Proline + NAD+ <=> (S)-1-Pyrroline-5-carboxylate + NADH + H+ (R01248, EC 1.5.1.2). Catalysed by pyrroline-5-carboxylate reductase: proC (CLI64_24970).
